M_barkeri_iAF692 (ankueken/network_reduction_by_balanced_complexes): Nucleotide Salvage Pathway
Organism: an organism or community that the file does not name
50 reactions.
The model file names no subsystems; reactions are grouped by the subsystem or pathway that their identifiers have in BiGG, VMH, KEGG or MetaCyc, so a group may be only a fragment of its pathway.

1. Adenylate kinase, EC 2.7.4.3
   AMP C10H12N5O7P + ATP C10H12N5O13P3 → 2 ADP C10H12N5O10P2  (cytosol)

2. Adentylate kinase (GTP), EC 2.7.4.10, 2.7.4.4
   AMP C10H12N5O7P + GTP C10H12N5O14P3 → ADP C10H12N5O10P2 + GDP C10H12N5O11P2  (cytosol)

3. Adenosine kinase, EC 2.7.1.20, 2.7.1.74
   Adenosine + ATP C10H12N5O13P3 → ADP C10H12N5O10P2 + AMP C10H12N5O7P + H+  (cytosol)

4. Nucleoside-diphosphate kinase (ATP:GDP), EC 2.7.4.6
   ATP C10H12N5O13P3 + GDP C10H12N5O11P2 → ADP C10H12N5O10P2 + GTP C10H12N5O14P3  (cytosol)

5. Nucleoside-triphosphatase (GTP), EC 3.6.1.15, 3.6.1.5, 3.6.5.1
   GTP C10H12N5O14P3 + H2O → GDP C10H12N5O11P2 + H+ + Phosphate  (cytosol)

6. Ribonucleoside-diphosphate reductase (ADP), EC 1.17.4.1
   ADP C10H12N5O10P2 + Reduced thioredoxin → DADP C10H12N5O9P2 + H2O + Oxidized thioredoxin  (cytosol)

7. Nucleoside-diphosphate kinase (ATP:dADP), EC 2.7.4.6
   ATP C10H12N5O13P3 + DADP C10H12N5O9P2 → ADP C10H12N5O10P2 + DATP C10H12N5O12P3  (cytosol)

8. Nucleoside-diphosphate kinase (ATP:dADP), EC 2.7.4.6
   ADP C10H12N5O10P2 + DATP C10H12N5O12P3 → ATP C10H12N5O13P3 + DADP C10H12N5O9P2  (cytosol)

9. Deoxyadenylate kinase, EC 2.7.4.11, 2.7.4.13, 2.7.4.3
   ADP C10H12N5O10P2 + DADP C10H12N5O9P2 → ATP C10H12N5O13P3 + DAMP C10H12N5O6P  (cytosol)

10. Deoxyadenylate kinase, EC 2.7.4.11, 2.7.4.13, 2.7.4.3
   ATP C10H12N5O13P3 + DAMP C10H12N5O6P → ADP C10H12N5O10P2 + DADP C10H12N5O9P2  (cytosol)

11. Ribonucleoside-diphosphate reductase (GDP), EC 1.17.4.1
   GDP C10H12N5O11P2 + Reduced thioredoxin → DGDP C10H12N5O10P2 + H2O + Oxidized thioredoxin  (cytosol)

12. Nucleoside-diphosphate kinase (ATP:dGDP), EC 2.7.4.6
   ATP C10H12N5O13P3 + DGDP C10H12N5O10P2 → ADP C10H12N5O10P2 + DGTP C10H12N5O13P3  (cytosol)

13. Nucleoside triphosphatase  dGTP, EC 3.6.1, 3.6.1.15
   DGTP C10H12N5O13P3 + H2O → DGDP C10H12N5O10P2 + H+ + Phosphate  (cytosol)

14. Nucleoside-diphosphate kinase (ATP:dGDP), EC 2.7.4.6
   ADP C10H12N5O10P2 + DGTP C10H12N5O13P3 → ATP C10H12N5O13P3 + DGDP C10H12N5O10P2  (cytosol)

15. Ribonucleoside triphosphate reductase  ATP, EC 1.17.4.2
   ATP C10H12N5O13P3 + Reduced thioredoxin → DATP C10H12N5O12P3 + H2O + Oxidized thioredoxin  (cytosol)

16. Ribonucleoside triphosphate reductase  GTP, EC 1.17.4.2
   GTP C10H12N5O14P3 + Reduced thioredoxin → DGTP C10H12N5O13P3 + H2O + Oxidized thioredoxin  (cytosol)

17. Adenylate kinase, EC 2.7.4.3
   2 ADP C10H12N5O10P2 → AMP C10H12N5O7P + ATP C10H12N5O13P3  (cytosol)

18. Adentylate kinase (GTP), EC 2.7.4.10, 2.7.4.4
   ADP C10H12N5O10P2 + GDP C10H12N5O11P2 → AMP C10H12N5O7P + GTP C10H12N5O14P3  (cytosol)

19. Guanylate kinase (GMP:ATP), EC 2.7.4.8
   ADP C10H12N5O10P2 + GDP C10H12N5O11P2 → ATP C10H12N5O13P3 + GMP C10H12N5O8P  (cytosol)

20. Guanylate kinase (GMP:ATP), EC 2.7.4.8
   ATP C10H12N5O13P3 + GMP C10H12N5O8P → ADP C10H12N5O10P2 + GDP C10H12N5O11P2  (cytosol)

21. Nucleoside-diphosphate kinase (ATP:GDP), EC 2.7.4.6
   ADP C10H12N5O10P2 + GTP C10H12N5O14P3 → ATP C10H12N5O13P3 + GDP C10H12N5O11P2  (cytosol)

22. Adentylate kinase (ITP)
   AMP C10H12N5O7P + ITP C10H11N4O14P3 → ADP C10H12N5O10P2 + IDP C10H11N4O11P2  (cytosol)

23. Adentylate kinase (ITP)
   ADP C10H12N5O10P2 + IDP C10H11N4O11P2 → AMP C10H12N5O7P + ITP C10H11N4O14P3  (cytosol)

24. Cytidylate kinase (CMP), EC 2.7.4.14, 2.7.4.25
   ATP C10H12N5O13P3 + CMP C9H12N3O8P → ADP C10H12N5O10P2 + CDP C9H12N3O11P2  (cytosol)

25. Nucleoside-diphosphate kinase (ATP:CDP), EC 2.7.4.6
   ATP C10H12N5O13P3 + CDP C9H12N3O11P2 → ADP C10H12N5O10P2 + CTP C9H12N3O14P3  (cytosol)

26. Nucleoside-triphosphatase (CTP), EC 3.6.1.15, 3.6.1.5
   CTP C9H12N3O14P3 + H2O → CDP C9H12N3O11P2 + H+ + Phosphate  (cytosol)

27. Ribonucleoside-diphosphate reductase (CDP), EC 1.17.4.1
   CDP C9H12N3O11P2 + Reduced thioredoxin → DCDP C9H12N3O10P2 + H2O + Oxidized thioredoxin  (cytosol)

28. Nucleoside-diphosphate kinase (ATP:dCDP), EC 2.7.4.6
   ATP C10H12N5O13P3 + DCDP C9H12N3O10P2 → ADP C10H12N5O10P2 + DCTP C9H12N3O13P3  (cytosol)

29. DCTP deaminase, EC 3.5.4.13
   DCTP C9H12N3O13P3 + H2O + H+ → DUTP C9H11N2O14P3 + Ammonium  (cytosol)

30. Nucleoside-diphosphate kinase (ATP:dUDP), EC 2.7.4.6
   ADP C10H12N5O10P2 + DUTP C9H11N2O14P3 → ATP C10H12N5O13P3 + DUDP C9H11N2O11P2  (cytosol)

31. Nucleoside-diphosphate kinase (ATP:dUDP), EC 2.7.4.6
   ATP C10H12N5O13P3 + DUDP C9H11N2O11P2 → ADP C10H12N5O10P2 + DUTP C9H11N2O14P3  (cytosol)

32. Uridylate kinase (dUMP), EC 2.7.4.13, 2.7.4.4, 2.7.4.9
   ADP C10H12N5O10P2 + DUDP C9H11N2O11P2 → ATP C10H12N5O13P3 + DUMP C9H11N2O8P  (cytosol)

33. Thymidylate synthase, EC 2.1.1.45
   DUMP C9H11N2O8P + 5,10-Methylenetetrahydrofolate → 7,8-Dihydrofolate + DTMP C10H13N2O8P  (cytosol)

34. DTMP kinase, EC 2.7.4.12, 2.7.4.13, 2.7.4.9
   ATP C10H12N5O13P3 + DTMP C10H13N2O8P → ADP C10H12N5O10P2 + DTDP C10H13N2O11P2  (cytosol)

35. Nucleoside-diphosphate kinase (ATP:dTDP), EC 2.7.4.6
   ATP C10H12N5O13P3 + DTDP C10H13N2O11P2 → ADP C10H12N5O10P2 + DTTP C10H13N2O14P3  (cytosol)

36. Nucleoside-diphosphate kinase (ATP:dTDP), EC 2.7.4.6
   ADP C10H12N5O10P2 + DTTP C10H13N2O14P3 → ATP C10H12N5O13P3 + DTDP C10H13N2O11P2  (cytosol)

37. DTMP kinase, EC 2.7.4.12, 2.7.4.13, 2.7.4.9
   ADP C10H12N5O10P2 + DTDP C10H13N2O11P2 → ATP C10H12N5O13P3 + DTMP C10H13N2O8P  (cytosol)

38. Uridylate kinase (dUMP), EC 2.7.4.13, 2.7.4.4, 2.7.4.9
   ATP C10H12N5O13P3 + DUMP C9H11N2O8P → ADP C10H12N5O10P2 + DUDP C9H11N2O11P2  (cytosol)

39. Nucleoside-diphosphate kinase (ATP:dCDP), EC 2.7.4.6
   ADP C10H12N5O10P2 + DCTP C9H12N3O13P3 → ATP C10H12N5O13P3 + DCDP C9H12N3O10P2  (cytosol)

40. Cytidylate kinase (dCMP), EC 2.7.4.13, 2.7.4.14, 2.7.4.25
   ADP C10H12N5O10P2 + DCDP C9H12N3O10P2 → ATP C10H12N5O13P3 + DCMP C9H12N3O7P  (cytosol)

41. Cytidylate kinase (dCMP), EC 2.7.4.13, 2.7.4.14, 2.7.4.25
   ATP C10H12N5O13P3 + DCMP C9H12N3O7P → ADP C10H12N5O10P2 + DCDP C9H12N3O10P2  (cytosol)

42. Cytidylate kinase (CMP), EC 2.7.4.14, 2.7.4.25
   ADP C10H12N5O10P2 + CDP C9H12N3O11P2 → ATP C10H12N5O13P3 + CMP C9H12N3O8P  (cytosol)

43. Ribonucleoside triphosphate reductase  CTP, EC 1.17.4.2
   CTP C9H12N3O14P3 + Reduced thioredoxin → DCTP C9H12N3O13P3 + H2O + Oxidized thioredoxin  (cytosol)

44. Nucleoside-diphosphate kinase (ATP:CDP), EC 2.7.4.6
   ADP C10H12N5O10P2 + CTP C9H12N3O14P3 → ATP C10H12N5O13P3 + CDP C9H12N3O11P2  (cytosol)

45. Nucleoside-diphosphate kinase (ATP:UDP), EC 2.7.4.6
   ATP C10H12N5O13P3 + UDP C9H11N2O12P2 → ADP C10H12N5O10P2 + UTP C9H11N2O15P3  (cytosol)

46. Ribonucleoside triphosphate reductase  UTP, EC 1.17.4.2
   Reduced thioredoxin + UTP C9H11N2O15P3 → DUTP C9H11N2O14P3 + H2O + Oxidized thioredoxin  (cytosol)

47. Nucleoside-diphosphate kinase (ATP:UDP), EC 2.7.4.6
   ADP C10H12N5O10P2 + UTP C9H11N2O15P3 → ATP C10H12N5O13P3 + UDP C9H11N2O12P2  (cytosol)

48. Ribonucleoside-diphosphate reductase (UDP), EC 1.17.4.1
   Reduced thioredoxin + UDP C9H11N2O12P2 → DUDP C9H11N2O11P2 + H2O + Oxidized thioredoxin  (cytosol)

49. UMP kinase, EC 2.7.4.14, 2.7.4.22, 2.7.4.4
   ADP C10H12N5O10P2 + UDP C9H11N2O12P2 → ATP C10H12N5O13P3 + UMP C9H11N2O9P  (cytosol)

50. UMP kinase, EC 2.7.4.14, 2.7.4.22, 2.7.4.4
   ATP C10H12N5O13P3 + UMP C9H11N2O9P → ADP C10H12N5O10P2 + UDP C9H11N2O12P2  (cytosol)